One subsystem of SRR9222316.asm1 (Gibbons-Lab/2021_microbiome_course_data), a genome-scale metabolic model of an organism or community that the file does not name: 13 reactions and 7 genes.
The model file names no subsystems; reactions are grouped by the subsystem or pathway that their identifiers have in BiGG, VMH, KEGG or MetaCyc, so a group may be only a fragment of its pathway.

1. DGTP:pyruvate 2-O-phosphotransferase, cytosol, EC 2.7.1.40
   DGDP + H+ + Phosphoenolpyruvate -> DGTP + Pyruvate  (cytosol)
   Genes: k141_32_22

2. ANTDR
   ATP + Reduced FMN -> DATP + FMN C17H19N4O9P + H2O  (cytosol)
   Genes: k141_17_5

3. AP3S
   ADP + ATP + 4 H+ -> P1,P3-Bis(5-adenosyl) triphosphate + Diphosphate  (cytosol)
   Genes: k141_44_18

4. TPHAP
   H2O + P1,P3-Bis(5-adenosyl) triphosphate -> ADP + AMP + 5 H+  (cytosol)

5. ATAH_1
   Allantoate + H2O <-> (-)-Ureidoglycolate + Urea  (cytosol)

6. Deoxyguanosine kinase, EC 2.7.1.113, 2.7.1.145, 2.7.1.74
   ATP + Deoxyguanosine -> ADP + DGMP + H+  (cytosol)
   Genes: k141_67_175

7. GDPDPKE
   ATP + GTP + 6 H+ -> AMP + PppGpp  (cytosol)
   Genes: k141_57_12 or k141_67_159

8. GDTPR
   H2O + PppGpp -> 8 H+ + Phosphate + Guanosine 3',5'-bis(diphosphate)  (cytosol)
   Genes: k141_67_159

9. PPGPPDPE
   H2O + PppGpp -> GTP + 7 H+ + Diphosphate  (cytosol)
   Genes: k141_57_12

10. Nucleoside diphosphate kinase  ATPIDP, EC 2.7.4.6
   ATP + IDP <-> ADP + ITP  (cytosol)
   Genes: k141_76_110

11. R1PI
   2-Deoxy-D-ribose 1-phosphate + 2 H+ <-> 2-deoxy-alpha-D-ribose 1-phosphate  (cytosol)

12. RNTR2_2
   Reduced FMN + GTP -> DGTP + FMN C17H19N4O9P + H2O  (cytosol)
   Genes: k141_17_5

13. DATP:pyruvate O2-phosphotransferase Purine metabolism EC:2.7.1.40
   DADP + H+ + Phosphoenolpyruvate -> DATP + Pyruvate  (cytosol)
   Genes: k141_32_22

Subsystem: Purine metabolism